Model Exported from COBRA Toolbox (emilpaulitz/PCM): MetaCyc:2-carboxy-1,4-naphthoquinol biosynthesis
Organism: an organism or community that the file does not name
7 reactions and 4 genes.

reaction | equation | compartment | EC | gene rule | PMID
R01717: chorismate hydroxymutase | 2 H+, proton + Chorismate ⇌ Isochorismate | chloroplast | 5.4.4.2 | At1g18870 or At1g74710 | -
R08165: 2-succinyl-5-enolpyruvyl-6-hydroxy-3-cyclohexene-1-carboxylate synthase | alpha-Ketoglutarate, 2-Oxoglutarate + 2 H+, proton + Isochorismate → CO2, carbon dioxide + 2-Succinyl-5-enolpyruvyl-6-hydroxy-3-cyclohexene-1-carboxylate | chloroplast | 2.2.1.9 | At1g68890/At1g68900 | -
R08166: 2-succinyl-6-hydroxy-2,4-cyclohexadiene-1-carboxylate synthase | 2-Succinyl-5-enolpyruvyl-6-hydroxy-3-cyclohexene-1-carboxylate → Pyruvate + H+, proton + (1R,6R)-6-Hydroxy-2-succinylcyclohexa-2,4-diene-1-carboxylate | chloroplast | 4.2.99.20 | At1g68890/At1g68900 | -
R04030: O-succinylbenzoate:CoA ligase (AMP-forming) | Adenosine 5-triphosphate + CoA + 3 H+, proton + 2-Succinylbenzoate → Diphosphate, Pyrophosphate + Adenosine 5-monophosphate + 2-Succinylbenzoyl-CoA | chloroplast | 6.2.1.26 | At1g30520 | -
R07263: 4-(2-carboxyphenyl)-4-oxobutanoyl-CoA dehydratase (cyclizing) | 2-Succinylbenzoyl-CoA → H2O, water + 1,4-Dihydroxy-2-naphthoyl-CoA | chloroplast | 4.1.3.36 | - | -
R07262: 1,4-dihydroxy-2-naphthoyl-CoA hydrolase | H2O, water + 1,4-Dihydroxy-2-naphthoyl-CoA ⇌ CoA + 4 H+, proton + 1,4-Dihydroxy-2-naphthoate | chloroplast | 3.1.2.28 | - | -
R04031: (1R,6R)-6-hydroxy-2-succinylcyclohexa-2,4-diene-1-carboxylate hydrolyase (2-succinylbenzoate-forming) | (1R,6R)-6-Hydroxy-2-succinylcyclohexa-2,4-diene-1-carboxylate → H2O, water + 2-Succinylbenzoate | chloroplast | 4.2.1.113 | At1g68890/At1g68900 | -